One subsystem of Path2Models BMID000000141890, a genome-scale metabolic model of Bacillus pseudofirmus (strain OF4): 6 reactions and 5 genes.
The model assigns no subsystems; reactions are grouped by the KEGG pathway of their KEGG reaction, so a group may be only a fragment of its pathway. Arrows are two-way because the pipeline did not curate directions.

reaction | equation | compartment | EC | gene rule | PMID
D-glyceraldehyde-3-phosphate aldose-ketose-isomerase | glycerone phosphate <=> D-glyceraldehyde 3-phosphate | intracellular | 5.3.1.1 | BpOF4_05280 or MetaCyc_GJI9_3482_MONOMER | -
1D-myo-Inositol 3-phosphate phosphohydrolase | H2O + 1D-myo-inositol 3-phosphate(2-) <=> myo-inositol + phosphate | intracellular | 3.1.3.25 | BpOF4_00995 | -
1D-myo-Inositol 4-phosphate phosphohydrolase | H2O + 1D-myo-inositol 4-phosphate(2-) <=> myo-inositol + phosphate | intracellular | 3.1.3.25 | BpOF4_00995 | -
1D-myo-Inositol 1-phosphate phosphohydrolase | H2O + 1D-myo-inositol 1-phosphate(2-) <=> myo-inositol + phosphate | intracellular | 3.1.3.25 | BpOF4_00995 | -
3-Oxopropanoate:NAD+ oxidoreductase (decarboxylating, CoA-acetylating) | CoA + 3-oxopropanoate + NAD(+) <=> NADH(2-) + CO(2) + acetyl-CoA(4-) | intracellular | 1.2.1.-, 1.2.1.18, 1.2.1.27 | BpOF4_09050 or MetaCyc_GJI9_242_MONOMER | -
3-Oxopropanoate:NADP+ oxidoreductase (decarboxylating, CoA-acetylating) | CO(2) + acetyl-CoA(4-) + NADPH <=> CoA + 3-oxopropanoate + NADP(+) | intracellular | 1.2.1.-, 1.2.1.18 | BpOF4_09050 | -

Subsystem: Inositol phosphate metabolism